# Toluene degradation - Mycobacterium tuberculosis KZN 1435
KEGG pathway mtb00623
Organism: Mycobacterium tuberculosis KZN 1435 (Prokaryotes > Bacteria > Actinomycetota > Mycobacterium)
The steps and any description are KEGG's general ones. This genome's genes are matched to them by orthology.
Class: Metabolism > Xenobiotics biodegradation and metabolism

[Reactions]
* 3-Chloro-2-methyldienelactone => 3-Chloro-2-methylmaleylacetate. 3-Chloro-2-methyldienelactone + H2O <=> 3-Chloro-2-methylmaleylacetate (R09220, EC 3.1.1.45). Catalysed by carboxymethylenebutenolidase: TBMG_01927.
* 2-Chloro-5-methyl-cis-dienelactone => 2-Chloro-5-methylmaleylacetate. 2-Chloro-5-methyl-cis-dienelactone + H2O <=> 2-Chloro-5-methylmaleylacetate (R09222, EC 3.1.1.45). Catalysed by carboxymethylenebutenolidase: TBMG_01927.
